One subsystem of MAGs_co_1157 (ParkinsonLab/ChickenGIT_modeling), a genome-scale metabolic model of an organism or community that the file does not name: 26 reactions and 1 gene.

reaction | equation | compartment | EC | gene rule | PMID
Butyryl-[acyl-carrier protein]:malonyl-CoA C-acyltransferase(decarboxylating, oxoacyl- and enoyl-reducing) | H+ + NADH + But-2-enoyl-[acyl-carrier protein] → NAD + Butyryl-ACP | cytosol | 2.3.1.85, 2.3.1.86 | MAGs_co_1157_fna28_11618_10026 | -
butyryl-[acyl-carrier protein]:malonyl-[acyl-carrier-protein] C-acyltransferase (decarboxylating) | H+ + Butyryl-ACP + Malonyl-acyl-carrierprotein- → CO2 + 3-Oxohexanoyl-[acp] + ACP | cytosol | 2.3.1.85, 2.3.1.86 | MAGs_co_1157_fna28_11618_10026 | -
(3R)-3-Hydroxyhexanoyl-[acyl-carrier-protein]:NADP+ oxidoreductase | NADP + D-3-Hydroxyhexanoyl-[acp] ⇌ H+ + NADPH + 3-Oxohexanoyl-[acp] | cytosol | 2.3.1.85, 2.3.1.86 | MAGs_co_1157_fna28_11618_10026 | -
Dodecanoyl-[acyl-carrier protein]:malonyl-CoA C-acyltransferase(decarboxylating, oxoacyl- and enoyl-reducing) | H+ + NADH + (2E)-Dodecenoyl-[acp] → NAD + Dodecanoyl-ACP | cytosol | 2.3.1.85, 2.3.1.86 | MAGs_co_1157_fna28_11618_10026 | -
dodecanoyl-[acyl-carrier-protein]:malonyl-[acyl-carrier-protein] C-acyltransferase (decarboxylating) | H+ + Dodecanoyl-ACP + Malonyl-acyl-carrierprotein- → CO2 + 3-oxotetradecanoyl-acp + ACP | cytosol | 2.3.1.85, 2.3.1.86 | MAGs_co_1157_fna28_11618_10026 | -
(3R)-3-Hydroxytetradecanoyl-[acyl-carrier-protein]:NADP+ oxidoreductase | NADP + HMA ⇌ H+ + NADPH + 3-oxotetradecanoyl-acp | cytosol | 2.3.1.85, 2.3.1.86 | MAGs_co_1157_fna28_11618_10026 | -
(3R)-3-Hydroxybutanoyl-[acyl-carrier-protein] hydro-lyase | D-3-Hydroxyhexanoyl-[acp] ⇌ H2O + (2E)-Hexenoyl-[acp] | cytosol | 2.3.1.85, 2.3.1.86 | MAGs_co_1157_fna28_11618_10026 | -
Hexanoyl-[acyl-carrier protein]:malonyl-CoA C-acyltransferase(decarboxylating, oxoacyl- and enoyl-reducing) | H+ + NADH + (2E)-Hexenoyl-[acp] → NAD + Hexanoyl-ACP | cytosol | 2.3.1.85, 2.3.1.86 | MAGs_co_1157_fna28_11618_10026 | -
hexanoyl-[acyl-carrier protein]:malonyl-[acyl-carrier-protein] C-acyltransferase (decarboxylating) | H+ + Hexanoyl-ACP + Malonyl-acyl-carrierprotein- → CO2 + 3-oxooctanoyl-acp + ACP | cytosol | 2.3.1.85, 2.3.1.86 | MAGs_co_1157_fna28_11618_10026 | -
(3R)-3-Hydroxyoctanoyl-[acyl-carrier-protein]:NADP+ oxidoreductase | NADP + (R)-3-Hydroxyoctanoyl-[acyl-carrier protein] ⇌ H+ + NADPH + 3-oxooctanoyl-acp | cytosol | 2.3.1.85, 2.3.1.86 | MAGs_co_1157_fna28_11618_10026 | -
(3R)-3-Hydroxypalmitoyl-[acyl-carrier-protein] hydro-lyase | R-3-hydroxypalmitoyl-acyl-carrierprotein- ⇌ H2O + (2E)-Hexadecenoyl-[acp] | cytosol | 2.3.1.85, 2.3.1.86 | MAGs_co_1157_fna28_11618_10026 | -
Hexadecanoyl-[acyl-carrier protein]:malonyl-CoA C-acyltransferase(decarboxylating, oxoacyl- and enoyl-reducing) | H+ + NADH + (2E)-Hexadecenoyl-[acp] → NAD + hexadecanoyl-acp | cytosol | 2.3.1.85, 2.3.1.86 | MAGs_co_1157_fna28_11618_10026 | -
(3R)-3-Hydroxybutanoyl-[acyl-carrier-protein] hydro-lyase | (R)-3-Hydroxyoctanoyl-[acyl-carrier protein] → H2O + (2E)-Octenoyl-[acp] | cytosol | 2.3.1.85, 2.3.1.86 | MAGs_co_1157_fna28_11618_10026 | -
Octanoyl-[acyl-carrier protein]:malonyl-CoA C-acyltransferase(decarboxylating, oxoacyl- and enoyl-reducing) | H+ + NADH + (2E)-Octenoyl-[acp] → NAD + Octanoyl-ACP | cytosol | 2.3.1.85, 2.3.1.86 | MAGs_co_1157_fna28_11618_10026 | -
Octanoyl-[acyl-carrier protein]:malonyl-[acyl-carrier-protein] C-acyltransferase (decarboxylating) | H+ + Octanoyl-ACP + Malonyl-acyl-carrierprotein- → CO2 + 3-oxodecanoyl-acp + ACP | cytosol | 2.3.1.85, 2.3.1.86 | MAGs_co_1157_fna28_11618_10026 | -
(3R)-3-Hydroxydecanoyl-[acyl-carrier-protein]:NADP+ oxidoreductase | H+ + NADPH + 3-oxodecanoyl-acp → NADP + (R)-3-Hydroxydecanoyl-[acyl-carrier protein] | cytosol | 2.3.1.85, 2.3.1.86 | MAGs_co_1157_fna28_11618_10026 | -
(3R)-3-Hydroxybutanoyl-[acyl-carrier-protein] hydro-lyase | (R)-3-Hydroxydecanoyl-[acyl-carrier protein] ⇌ H2O + (2E)-Decenoyl-[acp] | cytosol | 2.3.1.85, 2.3.1.86 | MAGs_co_1157_fna28_11618_10026 | -
Decanoyl-[acyl-carrier protein]:malonyl-CoA C-acyltransferase(decarboxylating, oxoacyl- and enoyl-reducing) | H+ + NADH + (2E)-Decenoyl-[acp] → NAD + Decanoyl-ACP | cytosol | 2.3.1.85, 2.3.1.86 | MAGs_co_1157_fna28_11618_10026 | -
Decanoyl-[acyl-carrier protein]:malonyl-[acyl-carrier-protein] C-acyltransferase (decarboxylating) | H+ + Decanoyl-ACP + Malonyl-acyl-carrierprotein- → CO2 + 3-oxododecanoyl-acp + ACP | cytosol | 2.3.1.85, 2.3.1.86 | MAGs_co_1157_fna28_11618_10026 | -
(3R)-3-Hydroxydodecanoyl-[acyl-carrier-protein]:NADP+ oxidoreductase | NADP + D-3-Hydroxydodecanoyl-[acp] ⇌ H+ + NADPH + 3-oxododecanoyl-acp | cytosol | 2.3.1.85, 2.3.1.86 | MAGs_co_1157_fna28_11618_10026 | -
(3R)-3-Hydroxypalmitoyl-[acyl-carrier-protein] hydro-lyase | HMA ⇌ H2O + (2E)-Tetradecenoyl-[acp] | cytosol | 2.3.1.85, 2.3.1.86 | MAGs_co_1157_fna28_11618_10026 | -
Tetradecanoyl-[acyl-carrier protein]:malonyl-CoA C-acyltransferase(decarboxylating, oxoacyl- and enoyl-reducing) | H+ + NADH + (2E)-Tetradecenoyl-[acp] → NAD + Myristoyl-ACP | cytosol | 2.3.1.85, 2.3.1.86 | MAGs_co_1157_fna28_11618_10026 | -
Tetradecanoyl-[acyl-carrier protein]:malonyl-[acyl-carrier-protein] C-acyltransferase (decarboxylating) | H+ + Myristoyl-ACP + Malonyl-acyl-carrierprotein- → CO2 + 3-oxohexadecanoyl-acp + ACP | cytosol | 2.3.1.85, 2.3.1.86 | MAGs_co_1157_fna28_11618_10026 | -
(3R)-3-Hydroxypalmitoyl-[acyl-carrier-protein]:NADP+ oxidoreductase | NADP + R-3-hydroxypalmitoyl-acyl-carrierprotein- ⇌ H+ + NADPH + 3-oxohexadecanoyl-acp | cytosol | 2.3.1.85, 2.3.1.86 | MAGs_co_1157_fna28_11618_10026 | -
(3R)-3-Hydroxybutanoyl-[acyl-carrier protein]:NADP+ oxidoreductase | NADP + (R)-3-Hydroxybutanoyl-[acyl-carrier protein] ⇌ H+ + NADPH + Acetoacetyl-ACP | cytosol | 2.3.1.85, 2.3.1.86 | MAGs_co_1157_fna28_11618_10026 | -
Acyl-[acyl-carrier-protein]:malonyl-[acyl-carrier-protein] C-acyltransferase (decarboxylating) | H+ + Malonyl-acyl-carrierprotein- + Acetyl-ACP → CO2 + Acetoacetyl-ACP + ACP | cytosol | 2.3.1.85, 2.3.1.86 | MAGs_co_1157_fna28_11618_10026 | -

Subsystem: 8-amino-7-oxononanoate biosynthesis I